Pathway: Biosynthesis of amino acids - Bacillus velezensis UCMB5033
KEGG pathway bama01230
Organism: Bacillus velezensis UCMB5033 (Prokaryotes > Bacteria > Bacilli > Bacillus)
The steps and any description are KEGG's general ones. This genome's genes are matched to them by orthology.
Class: Pathway map

This map presents a modular architecture of the biosynthesis pathways of twenty amino acids, which may be viewed as consisting of the core part and its extensions. The core part is the KEGG module for conversion of three-carbon compounds from glyceraldehyde-3P to pyruvate, together with the pathways around serine and glycine. This KEGG module is the most conserved one in the KEGG MODULE database and is found in almost all the completely sequenced genomes. The extensions are the pathways containing the reaction modules RM001, RM033, RM032, and RM002 for biosynthesis of branched-chain amino acids (left) and basic amino acids (bottom), and the pathways for biosynthesis of histidine and aromatic amino acids (top right). It is interesting to note that the so-called essential amino acids that cannot be synthesized in human and other organisms generally appear in these extensions. Furthermore, the bottom extension of basic amino acids appears to be most divergent containing multiple pathways for lysine biosynthesis and multiple gene sets for arginine biosynthesis.

Valine/isoleucine biosynthesis, pyruvate => valine / 2-oxobutanoate => isoleucine (module M00019, complete in this genome):
(1) Pyruvate => (S)-2-Acetolactate. (S)-2-Acetolactate + CO2 <=> 2 Pyruvate (R00226, EC 2.2.1.6). Catalysed by acetolactate synthase I/II/III large subunit: ilvB (RBAU_2676), alsS (RBAU_3459); acetolactate synthase I/III small subunit: ilvH (RBAU_2675).
(2) (S)-2-Acetolactate <=> 3-Hydroxy-3-methyl-2-oxobutanoic acid (R05071, EC 1.1.1.86). Catalysed by ketol-acid reductoisomerase: ilvC (RBAU_2674).
(3) 3-Hydroxy-3-methyl-2-oxobutanoic acid => (R)-2,3-Dihydroxy-3-methylbutanoate. (R)-2,3-Dihydroxy-3-methylbutanoate + NADP+ <=> 3-Hydroxy-3-methyl-2-oxobutanoic acid + NADPH + H+ (R04440, EC 1.1.1.86). Catalysed by ketol-acid reductoisomerase: ilvC.
* Alternative to steps 2-3: (S)-2-Acetolactate => (R)-2,3-Dihydroxy-3-methylbutanoate. (R)-2,3-Dihydroxy-3-methylbutanoate + NADP+ <=> (S)-2-Acetolactate + NADPH + H+ (R04439, EC 1.1.1.86). Catalysed by ketol-acid reductoisomerase: ilvC.
(4) (R)-2,3-Dihydroxy-3-methylbutanoate => 3-Methyl-2-oxobutanoic acid. (R)-2,3-Dihydroxy-3-methylbutanoate <=> 3-Methyl-2-oxobutanoic acid + H2O (R04441, EC 4.2.1.9). Catalysed by dihydroxy-acid dehydratase: ilvD (RBAU_1965).
(5) 3-Methyl-2-oxobutanoic acid <=> L-Valine. L-Valine + 2-Oxoglutarate <=> 3-Methyl-2-oxobutanoic acid + L-Glutamate (R01214, EC 2.6.1.42). Catalysed by branched-chain amino acid aminotransferase: ilvE (RBAU_0248), ilvK (RBAU_3703).
(6) New starting compound: 2-Oxobutanoate => (S)-2-Aceto-2-hydroxybutanoate. Pyruvate + 2-Oxobutanoate <=> (S)-2-Aceto-2-hydroxybutanoate + CO2 (R08648, EC 2.2.1.6). Catalysed by acetolactate synthase I/II/III large subunit: ilvB, alsS; acetolactate synthase I/III small subunit: ilvH.
(7) (S)-2-Aceto-2-hydroxybutanoate <=> (R)-3-Hydroxy-3-methyl-2-oxopentanoate (R05069, EC 1.1.1.86). Catalysed by ketol-acid reductoisomerase: ilvC.
(8) (R)-3-Hydroxy-3-methyl-2-oxopentanoate => (R)-2,3-Dihydroxy-3-methylpentanoate. (R)-2,3-Dihydroxy-3-methylpentanoate + NADP+ <=> (R)-3-Hydroxy-3-methyl-2-oxopentanoate + NADPH + H+ (R05068, EC 1.1.1.86). Catalysed by ketol-acid reductoisomerase: ilvC.
(9) (R)-2,3-Dihydroxy-3-methylpentanoate => (S)-3-Methyl-2-oxopentanoic acid. (R)-2,3-Dihydroxy-3-methylpentanoate <=> (S)-3-Methyl-2-oxopentanoic acid + H2O (R05070, EC 4.2.1.9). Catalysed by dihydroxy-acid dehydratase: ilvD.
(10) (S)-3-Methyl-2-oxopentanoic acid <=> L-Isoleucine. L-Isoleucine + 2-Oxoglutarate <=> (S)-3-Methyl-2-oxopentanoic acid + L-Glutamate (R02199, EC 2.6.1.42). Catalysed by branched-chain amino acid aminotransferase: ilvE, ilvK.

Lysine biosynthesis, acetyl-DAP pathway, aspartate => lysine (module M00525, complete in this genome):
(1) L-Aspartate => 4-Phospho-L-aspartate. ATP + L-Aspartate <=> ADP + 4-Phospho-L-aspartate (R00480, EC 2.7.2.4). Catalysed by aspartate kinase: yclM (RBAU_0376), dapG (RBAU_1637), lysC (RBAU_2691).
(2) 4-Phospho-L-aspartate => L-Aspartate 4-semialdehyde. L-Aspartate 4-semialdehyde + Orthophosphate + NADP+ <=> 4-Phospho-L-aspartate + NADPH + H+ (R02291, EC 1.2.1.11). Catalysed by aspartate-semialdehyde dehydrogenase: asd (RBAU_1636).
(3) L-Aspartate 4-semialdehyde => (2S,4S)-4-Hydroxy-2,3,4,5-tetrahydrodipicolinate. L-Aspartate 4-semialdehyde + Pyruvate <=> (2S,4S)-4-Hydroxy-2,3,4,5-tetrahydrodipicolinate + H2O (R10147, EC 4.3.3.7). Catalysed by 4-hydroxy-tetrahydrodipicolinate synthase: RBAU_0527, dapA (RBAU_1638).
(4) (2S,4S)-4-Hydroxy-2,3,4,5-tetrahydrodipicolinate => 2,3,4,5-Tetrahydrodipicolinate. 2,3,4,5-Tetrahydrodipicolinate + NAD+ + H2O <=> (2S,4S)-4-Hydroxy-2,3,4,5-tetrahydrodipicolinate + NADH + H+ (R04198, EC 1.17.1.8). Catalysed by 4-hydroxy-tetrahydrodipicolinate reductase: dapB (RBAU_2203). Alternatively: 2,3,4,5-Tetrahydrodipicolinate + NADP+ + H2O <=> (2S,4S)-4-Hydroxy-2,3,4,5-tetrahydrodipicolinate + NADPH + H+ (R04199, EC 1.17.1.8). Catalysed by 4-hydroxy-tetrahydrodipicolinate reductase: dapB.
(5) 2,3,4,5-Tetrahydrodipicolinate => N-Acetyl-L-2-amino-6-oxopimelate. 2,3,4,5-Tetrahydrodipicolinate + Acetyl-CoA + H2O <=> N-Acetyl-L-2-amino-6-oxopimelate + CoA (R04364, EC 2.3.1.89). Catalysed by tetrahydrodipicolinate N-acetyltransferase: dapH (RBAU_1378).
(6) N-Acetyl-L-2-amino-6-oxopimelate => N6-Acetyl-LL-2,6-diaminoheptanedioate. N6-Acetyl-LL-2,6-diaminoheptanedioate + 2-Oxoglutarate <=> N-Acetyl-L-2-amino-6-oxopimelate + L-Glutamate (R04467, EC 2.6.1.-). Catalysed by aminotransferase: patA (RBAU_1359).
(7) N6-Acetyl-LL-2,6-diaminoheptanedioate => LL-2,6-Diaminoheptanedioate. N6-Acetyl-LL-2,6-diaminoheptanedioate + H2O <=> Acetate + LL-2,6-Diaminoheptanedioate (R02733, EC 3.5.1.47). Catalysed by N-acetyldiaminopimelate deacetylase: dapL (RBAU_1379).
(8) LL-2,6-Diaminoheptanedioate <=> meso-2,6-Diaminoheptanedioate (R02735, EC 5.1.1.7). Catalysed by diaminopimelate epimerase: dapF (RBAU_3058).
(9) meso-2,6-Diaminoheptanedioate => L-Lysine. meso-2,6-Diaminoheptanedioate <=> L-Lysine + CO2 (R00451, EC 4.1.1.20). Catalysed by diaminopimelate decarboxylase: lysA (RBAU_2287).

Methionine biosynthesis, aspartate => homoserine => methionine (module M00017, complete in this genome):
(1) L-Aspartate => 4-Phospho-L-aspartate. Reaction R00480 (yclM, dapG, lysC), as in step 1 of module M00525.
(2) 4-Phospho-L-aspartate => L-Aspartate 4-semialdehyde. Reaction R02291 (asd), as in step 2 of module M00525.
(3) L-Aspartate 4-semialdehyde => L-Homoserine. L-Homoserine + NAD+ <=> L-Aspartate 4-semialdehyde + NADH + H+ (R01773, EC 1.1.1.3). Catalysed by homoserine dehydrogenase: hom (RBAU_3067). Alternatively: L-Homoserine + NADP+ <=> L-Aspartate 4-semialdehyde + NADPH + H+ (R01775, EC 1.1.1.3). Catalysed by homoserine dehydrogenase: hom.
(4) L-Homoserine => O-Succinyl-L-homoserine. Succinyl-CoA + L-Homoserine <=> CoA + O-Succinyl-L-homoserine (R01777, EC 2.3.1.46). Catalysed by homoserine O-succinyltransferase/O-acetyltransferase: metA (RBAU_1969).
(5) O-Succinyl-L-homoserine => L-Cystathionine. O-Succinyl-L-homoserine + L-Cysteine <=> L-Cystathionine + Succinate (R03260, EC 2.5.1.48). Catalysed by cystathionine gamma-synthase: metI (RBAU_1155).
(6) From the product of step 3: L-Homoserine => O-Phospho-L-homoserine. ATP + L-Homoserine <=> ADP + O-Phospho-L-homoserine (R01771, EC 2.7.1.39). Catalysed by homoserine kinase: thrB (RBAU_3065).
(7) O-Phospho-L-homoserine => L-Cystathionine. Reaction R13363. No gene is listed for this step.
(8) L-Cystathionine => L-Homocysteine. L-Cystathionine + H2O <=> L-Homocysteine + Ammonia + Pyruvate (R01286, EC 4.4.1.13). Catalysed by cysteine-S-conjugate beta-lyase: metC (RBAU_1156); cysteine-S-conjugate beta-lyase: patB (RBAU_2982).
(9) L-Homocysteine => L-Methionine. 5-Methyltetrahydrofolate + L-Homocysteine <=> Tetrahydrofolate + L-Methionine (R00946, EC 2.1.1.13). Catalysed by methionine synthase / methylenetetrahydrofolate reductase (NADH): samT (RBAU_1062). Alternatively: 5-Methyltetrahydropteroyltri-L-glutamate + L-Homocysteine <=> Tetrahydropteroyltri-L-glutamate + L-Methionine (R04405, EC 2.1.1.14). Catalysed by 5-methyltetrahydropteroyltriglutamate--homocysteine methyltransferase: metE (RBAU_1282).

Histidine biosynthesis, PRPP => histidine (module M00026, complete in this genome):
(1) 5-Phospho-alpha-D-ribose 1-diphosphate => 1-(5-Phospho-D-ribosyl)-ATP. 1-(5-Phospho-D-ribosyl)-ATP + Diphosphate <=> ATP + 5-Phospho-alpha-D-ribose 1-diphosphate (R01071, EC 2.4.2.17). Catalysed by ATP phosphoribosyltransferase: hisG (RBAU_3350); ATP phosphoribosyltransferase regulatory subunit: hisZ (RBAU_3351).
(2) 1-(5-Phospho-D-ribosyl)-ATP => Phosphoribosyl-AMP. 1-(5-Phospho-D-ribosyl)-ATP + H2O <=> Phosphoribosyl-AMP + Diphosphate (R04035, EC 3.6.1.31). Catalysed by phosphoribosyl-AMP cyclohydrolase / phosphoribosyl-ATP pyrophosphohydrolase: hisI (RBAU_3344).
(3) Phosphoribosyl-AMP => 5-(5-Phospho-D-ribosylaminoformimino)-1-(5-phosphoribosyl)-imidazole-4-carboxamide. Phosphoribosyl-AMP + H2O <=> 5-(5-Phospho-D-ribosylaminoformimino)-1-(5-phosphoribosyl)-imidazole-4-carboxamide (R04037, EC 3.5.4.19). Catalysed by phosphoribosyl-AMP cyclohydrolase / phosphoribosyl-ATP pyrophosphohydrolase: hisI.
(4) 5-(5-Phospho-D-ribosylaminoformimino)-1-(5-phosphoribosyl)-imidazole-4-carboxamide <=> N-(5'-Phospho-D-1'-ribulosylformimino)-5-amino-1-(5''-phospho-D-ribosyl)-4-imidazolecarboxamide (R04640, EC 5.3.1.16). Catalysed by phosphoribosylformimino-5-aminoimidazole carboxamide ribotide isomerase: hisA (RBAU_3346).
(5) N-(5'-Phospho-D-1'-ribulosylformimino)-5-amino-1-(5''-phospho-D-ribosyl)-4-imidazolecarboxamide => D-erythro-1-(Imidazol-4-yl)glycerol 3-phosphate. N-(5'-Phospho-D-1'-ribulosylformimino)-5-amino-1-(5''-phospho-D-ribosyl)-4-imidazolecarboxamide + L-Glutamine <=> D-erythro-1-(Imidazol-4-yl)glycerol 3-phosphate + 1-(5'-Phosphoribosyl)-5-amino-4-imidazolecarboxamide + L-Glutamate (R04558, EC 4.3.2.10). Catalysed by imidazole glycerol-phosphate synthase subunit HisF: hisF (RBAU_3345); imidazole glycerol-phosphate synthase subunit HisH: hisH (RBAU_3347).
(6) D-erythro-1-(Imidazol-4-yl)glycerol 3-phosphate => 3-(Imidazol-4-yl)-2-oxopropyl phosphate. D-erythro-1-(Imidazol-4-yl)glycerol 3-phosphate <=> 3-(Imidazol-4-yl)-2-oxopropyl phosphate + H2O (R03457, EC 4.2.1.19). Catalysed by imidazoleglycerol-phosphate dehydratase: hisB (RBAU_3348).
(7) 3-(Imidazol-4-yl)-2-oxopropyl phosphate => L-Histidinol phosphate. L-Histidinol phosphate + 2-Oxoglutarate <=> 3-(Imidazol-4-yl)-2-oxopropyl phosphate + L-Glutamate (R03243, EC 2.6.1.9). Catalysed by histidinol-phosphate aminotransferase: hisC (RBAU_2217).
(8) L-Histidinol phosphate => L-Histidinol. L-Histidinol phosphate + H2O <=> L-Histidinol + Orthophosphate (R03013, EC 3.1.3.15). Catalysed by histidinol-phosphatase (PHP family): hisJ (RBAU_2794).
(9) L-Histidinol => L-Histidinal. L-Histidinol + NAD+ <=> L-Histidinal + NADH + H+ (R03012, EC 1.1.1.23). Catalysed by histidinol dehydrogenase: hisD (RBAU_3349).
(10) L-Histidinal => L-Histidine. L-Histidinal + H2O + NAD+ <=> L-Histidine + NADH + H+ (R01163, EC 1.1.1.23). Catalysed by histidinol dehydrogenase: hisD.

Shikimate pathway, phosphoenolpyruvate + erythrose-4P => chorismate (module M00022, complete in this genome):
(1) Phosphoenolpyruvate + D-Erythrose 4-phosphate => 2-Dehydro-3-deoxy-D-arabino-heptonate 7-phosphate. Phosphoenolpyruvate + D-Erythrose 4-phosphate + H2O <=> 2-Dehydro-3-deoxy-D-arabino-heptonate 7-phosphate + Orthophosphate (R01826, EC 2.5.1.54). Catalysed by 3-deoxy-7-phosphoheptulonate synthase / chorismate mutase: aroA (RBAU_2825).
(2) 2-Dehydro-3-deoxy-D-arabino-heptonate 7-phosphate => 3-Dehydroquinate. 2-Dehydro-3-deoxy-D-arabino-heptonate 7-phosphate <=> 3-Dehydroquinate + Orthophosphate (R03083, EC 4.2.3.4). Catalysed by 3-dehydroquinate synthase: aroB (RBAU_2225).
(3) 3-Dehydroquinate => 3-Dehydroshikimate. 3-Dehydroquinate <=> 3-Dehydroshikimate + H2O (R03084, EC 4.2.1.10). Catalysed by 3-dehydroquinate dehydratase I: aroD (RBAU_0783).
(4) 3-Dehydroshikimate => Shikimate. Shikimate + NADP+ <=> 3-Dehydroshikimate + NADPH + H+ (R02413, EC 1.1.1.25). Catalysed by shikimate dehydrogenase: aroE (RBAU_2530).
(5) Shikimate => Shikimate 3-phosphate. ATP + Shikimate <=> ADP + Shikimate 3-phosphate (R02412, EC 2.7.1.71). Catalysed by shikimate kinase: aroK (RBAU_0313).
(6) Shikimate 3-phosphate => 5-O-(1-Carboxyvinyl)-3-phosphoshikimate. Phosphoenolpyruvate + Shikimate 3-phosphate <=> Orthophosphate + 5-O-(1-Carboxyvinyl)-3-phosphoshikimate (R03460, EC 2.5.1.19). Catalysed by 3-phosphoshikimate 1-carboxyvinyltransferase: RBAU_2215.
(7) 5-O-(1-Carboxyvinyl)-3-phosphoshikimate => Chorismate. 5-O-(1-Carboxyvinyl)-3-phosphoshikimate <=> Chorismate + Orthophosphate (R01714, EC 4.2.3.5). Catalysed by chorismate synthase: aroF (RBAU_2226).

Glycolysis, core module involving three-carbon compounds (module M00002, complete in this genome):
(1) Glycerone phosphate <=> D-Glyceraldehyde 3-phosphate. D-Glyceraldehyde 3-phosphate <=> Glycerone phosphate (R01015, EC 5.3.1.1). Catalysed by triosephosphate isomerase (TIM): tpiA (RBAU_3263).
(2) D-Glyceraldehyde 3-phosphate <=> 3-Phospho-D-glyceroyl phosphate. D-Glyceraldehyde 3-phosphate + Orthophosphate + NAD+ <=> 3-Phospho-D-glyceroyl phosphate + NADH + H+ (R01061, EC 1.2.1.12, 1.2.1.59). Catalysed by glyceraldehyde 3-phosphate dehydrogenase (phosphorylating): gapA (RBAU_3265); glyceraldehyde-3-phosphate dehydrogenase (NAD(P)+) (phosphorylating): gapB (RBAU_2743). Alternatively: D-Glyceraldehyde 3-phosphate + Orthophosphate + NADP+ <=> 3-Phospho-D-glyceroyl phosphate + NADPH + H+ (R01063, EC 1.2.1.59). Catalysed by glyceraldehyde-3-phosphate dehydrogenase (NAD(P)+) (phosphorylating): gapB.
(3) 3-Phospho-D-glyceroyl phosphate <=> 3-Phospho-D-glycerate. ATP + 3-Phospho-D-glycerate <=> ADP + 3-Phospho-D-glyceroyl phosphate (R01512, EC 2.7.2.3). Catalysed by phosphoglycerate kinase: pgk (RBAU_3264).
(4) 3-Phospho-D-glycerate <=> 2-Phospho-D-glycerate. 2-Phospho-D-glycerate <=> 3-Phospho-D-glycerate (R01518, EC 5.4.2.12). Catalysed by 2,3-bisphosphoglycerate-independent phosphoglycerate mutase: gpmI (RBAU_3262).
(5) 2-Phospho-D-glycerate <=> Phosphoenolpyruvate. 2-Phospho-D-glycerate <=> Phosphoenolpyruvate + H2O (R00658, EC 4.2.1.11). Catalysed by enolase 1/2/3: eno (RBAU_3261).
(6) Phosphoenolpyruvate => Pyruvate. ATP + Pyruvate <=> ADP + Phosphoenolpyruvate (R00200, EC 2.7.1.40). Catalysed by pyruvate kinase: pyk (RBAU_2762).

Tryptophan biosynthesis, chorismate => tryptophan (module M00023, complete in this genome):
(1) Chorismate => Anthranilate. Chorismate + Ammonia <=> Anthranilate + Pyruvate + H2O (R00985, EC 4.1.3.27). Catalysed by anthranilate synthase component I: trpE (RBAU_2223); anthranilate synthase: trpE(G) (RBAU_3892). Alternatively: Chorismate + L-Glutamine <=> Anthranilate + Pyruvate + L-Glutamate (R00986, EC 4.1.3.27). Catalysed by anthranilate synthase component I: trpE; anthranilate synthase: trpE(G).
(2) Anthranilate => N-(5-Phospho-D-ribosyl)anthranilate. N-(5-Phospho-D-ribosyl)anthranilate + Diphosphate <=> Anthranilate + 5-Phospho-alpha-D-ribose 1-diphosphate (R01073, EC 2.4.2.18). Catalysed by anthranilate phosphoribosyltransferase: trpD (RBAU_2222).
(3) N-(5-Phospho-D-ribosyl)anthranilate <=> 1-(2-Carboxyphenylamino)-1-deoxy-D-ribulose 5-phosphate (R03509, EC 5.3.1.24). Catalysed by phosphoribosylanthranilate isomerase: trpF (RBAU_2220).
(4) 1-(2-Carboxyphenylamino)-1-deoxy-D-ribulose 5-phosphate => Indoleglycerol phosphate. 1-(2-Carboxyphenylamino)-1-deoxy-D-ribulose 5-phosphate <=> Indoleglycerol phosphate + CO2 + H2O (R03508, EC 4.1.1.48). Catalysed by indole-3-glycerol phosphate synthase: trpC (RBAU_2221).
(5) Indoleglycerol phosphate => L-Tryptophan. L-Serine + Indoleglycerol phosphate <=> L-Tryptophan + D-Glyceraldehyde 3-phosphate + H2O (R02722, EC 4.2.1.20). Catalysed by tryptophan synthase alpha chain: trpA (RBAU_2218); tryptophan synthase beta chain: trpB (RBAU_2219).

Ornithine biosynthesis, glutamate => ornithine (module M00028, complete in this genome):
(1) L-Glutamate => N-Acetyl-L-glutamate. Acetyl-CoA + L-Glutamate <=> CoA + N-Acetyl-L-glutamate (R00259, EC 2.3.1.1). Catalysed by glutamate N-acetyltransferase / amino-acid N-acetyltransferase: argJ (RBAU_1080).
(2) N-Acetyl-L-glutamate => N-Acetyl-L-glutamate 5-phosphate. ATP + N-Acetyl-L-glutamate <=> ADP + N-Acetyl-L-glutamate 5-phosphate (R02649, EC 2.7.2.8). Catalysed by acetylglutamate kinase: argB (RBAU_1081).
(3) N-Acetyl-L-glutamate 5-phosphate => N-Acetyl-L-glutamate 5-semialdehyde. N-Acetyl-L-glutamate 5-semialdehyde + Orthophosphate + NADP+ <=> N-Acetyl-L-glutamate 5-phosphate + NADPH + H+ (R03443, EC 1.2.1.38). Catalysed by N-acetyl-gamma-glutamyl-phosphate reductase: argC (RBAU_1079).
(4) N-Acetyl-L-glutamate 5-semialdehyde => N-Acetylornithine. N-Acetylornithine + 2-Oxoglutarate <=> N-Acetyl-L-glutamate 5-semialdehyde + L-Glutamate (R02283, EC 2.6.1.11). Catalysed by acetylornithine/N-succinyldiaminopimelate aminotransferase: argD (RBAU_1082).
(5) N-Acetylornithine => L-Ornithine. N-Acetylornithine + H2O <=> Acetate + L-Ornithine (R00669, EC 3.5.1.16). Catalysed by acetylornithine deacetylase: yodQ (RBAU_1923). Alternatively: N-Acetylornithine + L-Glutamate <=> L-Ornithine + N-Acetyl-L-glutamate (R02282, EC 2.3.1.35). Catalysed by glutamate N-acetyltransferase / amino-acid N-acetyltransferase: argJ.

Cysteine biosynthesis, methionine => cysteine (module M00609, complete in this genome):
(1) L-Methionine => S-Adenosyl-L-methionine. Orthophosphate + Diphosphate + S-Adenosyl-L-methionine <=> ATP + L-Methionine + H2O (R00177, EC 2.5.1.6). Catalysed by S-adenosylmethionine synthetase: metK (RBAU_2892).
(2) S-Adenosyl-L-methionine <=> S-Adenosyl-L-homocysteine (R10404, EC 2.1.1.-). Catalysed by putative AdoMet-dependent methyltransferase: yrrT (RBAU_2575).
(3) S-Adenosyl-L-homocysteine => S-Ribosyl-L-homocysteine. S-Adenosyl-L-homocysteine + H2O <=> S-Ribosyl-L-homocysteine + Adenine (R00194, EC 3.2.2.9). Catalysed by adenosylhomocysteine nucleosidase: mtnN (RBAU_2574).
(4) S-Ribosyl-L-homocysteine => L-Homocysteine. S-Ribosyl-L-homocysteine <=> (S)-4,5-Dihydroxypentane-2,3-dione + L-Homocysteine (R01291, EC 4.4.1.21). Catalysed by S-ribosylhomocysteine lyase: luxS (RBAU_2904).
(5) L-Homocysteine => L-Cystathionine. O-Acetyl-L-serine + L-Homocysteine <=> L-Cystathionine + Acetate (R10305, EC 2.5.1.134). Catalysed by cystathionine beta-synthase (O-acetyl-L-serine): mccA (RBAU_2573).
(6) L-Cystathionine => L-Cysteine. L-Cystathionine + H2O <=> L-Cysteine + Ammonia + 2-Oxobutanoate (R01001, EC 4.4.1.1). Catalysed by cystathionine gamma-lyase / homocysteine desulfhydrase: mccB (RBAU_2572).

Pentose phosphate pathway, non-oxidative phase, fructose-6P => ribose-5P (module M00007, complete in this genome):
(1) D-Fructose 6-phosphate + D-Glyceraldehyde 3-phosphate <=> D-Erythrose 4-phosphate + D-Xylulose 5-phosphate (R01067, EC 2.2.1.1). Catalysed by transketolase: tkt (RBAU_1746).
(2) D-Erythrose 4-phosphate + D-Fructose 6-phosphate <=> Sedoheptulose 7-phosphate + D-Glyceraldehyde 3-phosphate. Sedoheptulose 7-phosphate + D-Glyceraldehyde 3-phosphate <=> D-Erythrose 4-phosphate + D-Fructose 6-phosphate (R08575, EC 2.2.1.2). Catalysed by transaldolase: ywjH (RBAU_3563).
(3) Sedoheptulose 7-phosphate + D-Glyceraldehyde 3-phosphate <=> D-Ribose 5-phosphate + D-Xylulose 5-phosphate (R01641, EC 2.2.1.1). Catalysed by transketolase: tkt.
(4) D-Xylulose 5-phosphate <=> D-Ribulose 5-phosphate. D-Ribulose 5-phosphate <=> D-Xylulose 5-phosphate (R01529, EC 5.1.3.1). Catalysed by ribulose-phosphate 3-epimerase: rpe (RBAU_1538).
(5) D-Ribulose 5-phosphate <=> D-Ribose 5-phosphate. D-Ribose 5-phosphate <=> D-Ribulose 5-phosphate (R01056, EC 5.3.1.6). Catalysed by ribose 5-phosphate isomerase B: ywlF (RBAU_3544).

Formaldehyde assimilation, ribulose monophosphate pathway (module M00345, complete in this genome):
(1) D-Ribulose 5-phosphate + Formaldehyde <=> D-arabino-Hex-3-ulose 6-phosphate (R05338, EC 4.1.2.43). Catalysed by 3-hexulose-6-phosphate synthase: hxlA (RBAU_0337).
(2) D-arabino-Hex-3-ulose 6-phosphate <=> D-Fructose 6-phosphate (R05339, EC 5.3.1.27). Catalysed by 6-phospho-3-hexuloisomerase: hxlB (RBAU_0336).
(3) D-Fructose 6-phosphate <=> D-Fructose 1,6-bisphosphate. ATP + D-Fructose 6-phosphate <=> ADP + D-Fructose 1,6-bisphosphate (R00756, EC 2.7.1.11). Catalysed by 6-phosphofructokinase 1: pfkA (RBAU_2763).
(4) D-Fructose 1,6-bisphosphate <=> D-Glyceraldehyde 3-phosphate. D-Fructose 1,6-bisphosphate <=> Glycerone phosphate + D-Glyceraldehyde 3-phosphate (R01068, EC 4.1.2.13). Catalysed by fructose-bisphosphate aldolase, class II: fbaA (RBAU_3564).

Serine biosynthesis, glycerate-3P => serine (module M00020, complete in this genome):
(1) 3-Phospho-D-glycerate <=> 3-Phosphonooxypyruvate. 3-Phospho-D-glycerate + NAD+ <=> 3-Phosphonooxypyruvate + NADH + H+ (R01513, EC 1.1.1.95). Catalysed by D-3-phosphoglycerate dehydrogenase / 2-oxoglutarate reductase: yoaD (RBAU_1843), serA (RBAU_2261).
(2) 3-Phosphonooxypyruvate <=> O-Phospho-L-serine. O-Phospho-L-serine + 2-Oxoglutarate <=> 3-Phosphonooxypyruvate + L-Glutamate (R04173, EC 2.6.1.52). Catalysed by phosphoserine aminotransferase: serC (RBAU_0988).
(3) O-Phospho-L-serine => L-Serine. O-Phospho-L-serine + H2O <=> L-Serine + Orthophosphate (R00582, EC 3.1.3.3). Catalysed by phosphoserine phosphatase: ysaA (RBAU_2735).

Citrate cycle, first carbon oxidation, oxaloacetate => 2-oxoglutarate (module M00010, complete in this genome):
(1) Oxaloacetate + Acetyl-CoA => Citrate. Citrate + CoA <=> Acetyl-CoA + H2O + Oxaloacetate (R00351, EC 2.3.3.1, 2.3.3.5). Catalysed by citrate synthase: citA (RBAU_0933), mmgD (RBAU_2378); 2-methylcitrate synthase: citZ (RBAU_2756).
(2) Citrate => Isocitrate. Citrate <=> cis-Aconitate + H2O (R01325, EC 4.2.1.3). Catalysed by aconitate hydratase A / 2-methylisocitrate dehydratase: citB (RBAU_1757). Then: Isocitrate <=> cis-Aconitate + H2O (R01900, EC 4.2.1.3). Catalysed by aconitate hydratase A / 2-methylisocitrate dehydratase: citB. Alternatively: Citrate <=> Isocitrate (R01324, EC 4.2.1.3). Catalysed by aconitate hydratase A / 2-methylisocitrate dehydratase: citB.
(3) Isocitrate => 2-Oxoglutarate. Isocitrate + NADP+ <=> Oxalosuccinate + NADPH + H+ (R01899, EC 1.1.1.42). Catalysed by isocitrate dehydrogenase: icd (RBAU_2755). Then: Oxalosuccinate <=> 2-Oxoglutarate + CO2 (R00268, EC 1.1.1.42). Catalysed by isocitrate dehydrogenase: icd. Alternatively: Isocitrate + NADP+ <=> 2-Oxoglutarate + CO2 + NADPH + H+ (R00267, EC 1.1.1.42). Catalysed by isocitrate dehydrogenase: icd.

Proline biosynthesis, glutamate => proline (module M00015, complete in this genome):
(1) L-Glutamate => L-Glutamyl 5-phosphate. ATP + L-Glutamate <=> ADP + L-Glutamyl 5-phosphate (R00239, EC 2.7.2.11). Catalysed by glutamate 5-kinase: proB (RBAU_1271), proJ (RBAU_1835).
(2) L-Glutamyl 5-phosphate => L-Glutamate 5-semialdehyde. L-Glutamate 5-semialdehyde + Orthophosphate + NADP+ <=> L-Glutamyl 5-phosphate + NADPH + H+ (R03313, EC 1.2.1.41). Catalysed by glutamate-5-semialdehyde dehydrogenase: proA (RBAU_1272).
(3) L-Glutamate 5-semialdehyde => (S)-1-Pyrroline-5-carboxylate. L-Glutamate 5-semialdehyde <=> (S)-1-Pyrroline-5-carboxylate + H2O (R03314). Non-enzymatic.
(4) (S)-1-Pyrroline-5-carboxylate => L-Proline. L-Proline + NADP+ <=> (S)-1-Pyrroline-5-carboxylate + NADPH + H+ (R01251, EC 1.5.1.2). Catalysed by pyrroline-5-carboxylate reductase: proH (RBAU_1836), proI (RBAU_2330).

Arginine biosynthesis, ornithine => arginine (module M00844, complete in this genome):
(1) Carbamoyl phosphate + L-Ornithine => L-Citrulline. Carbamoyl phosphate + L-Ornithine <=> Orthophosphate + L-Citrulline (R01398, EC 2.1.3.3). Catalysed by ornithine carbamoyltransferase: argF (RBAU_1085).
(2) L-Citrulline + L-Aspartate => N-(L-Arginino)succinate. ATP + L-Citrulline + L-Aspartate <=> AMP + Diphosphate + N-(L-Arginino)succinate (R01954, EC 6.3.4.5). Catalysed by argininosuccinate synthase: argG (RBAU_2777).
(3) N-(L-Arginino)succinate => L-Arginine + Fumarate. N-(L-Arginino)succinate <=> Fumarate + L-Arginine (R01086, EC 4.3.2.1). Catalysed by argininosuccinate lyase: argH (RBAU_2776).

Cysteine biosynthesis, serine => cysteine (module M00021, complete in this genome):
(1) L-Serine => O-Acetyl-L-serine. L-Serine + Acetyl-CoA <=> O-Acetyl-L-serine + CoA (R00586, EC 2.3.1.30). Catalysed by serine O-acetyltransferase: cysE (RBAU_0101).
(2) O-Acetyl-L-serine + Hydrogen sulfide => L-Cysteine. O-Acetyl-L-serine + Hydrogen sulfide <=> L-Cysteine + Acetate (R00897, EC 2.5.1.47). Catalysed by cysteine synthase: cysK (RBAU_0078), ytkP (RBAU_2845).

Lysine biosynthesis, succinyl-DAP pathway, aspartate => lysine (module M00016, partly present):
(1) L-Aspartate => 4-Phospho-L-aspartate. Reaction R00480 (yclM, dapG, lysC), as in step 1 of module M00525.
(2) 4-Phospho-L-aspartate => L-Aspartate 4-semialdehyde. Reaction R02291 (asd), as in step 2 of module M00525.
(3) L-Aspartate 4-semialdehyde => (2S,4S)-4-Hydroxy-2,3,4,5-tetrahydrodipicolinate. Reaction R10147 (RBAU_0527, dapA), as in step 3 of module M00525.
(4) (2S,4S)-4-Hydroxy-2,3,4,5-tetrahydrodipicolinate => 2,3,4,5-Tetrahydrodipicolinate. Reaction R04198 (dapB), as in step 4 of module M00525. Alternatively: Reaction R04199 (dapB), as in step 4 of module M00525.
(5) 2,3,4,5-Tetrahydrodipicolinate => N-Succinyl-2-L-amino-6-oxoheptanedioate. Reaction R04365. No gene is listed for this step.
(6) N-Succinyl-2-L-amino-6-oxoheptanedioate => N-Succinyl-LL-2,6-diaminoheptanedioate. N-Succinyl-LL-2,6-diaminoheptanedioate + 2-Oxoglutarate <=> N-Succinyl-2-L-amino-6-oxoheptanedioate + L-Glutamate (R04475, EC 2.6.1.17). Catalysed by acetylornithine/N-succinyldiaminopimelate aminotransferase: argD.
(7) N-Succinyl-LL-2,6-diaminoheptanedioate => LL-2,6-Diaminoheptanedioate. N-Succinyl-LL-2,6-diaminoheptanedioate + H2O <=> Succinate + LL-2,6-Diaminoheptanedioate (R02734, EC 3.5.1.18). Catalysed by succinyl-diaminopimelate desuccinylase: ytjP (RBAU_2846).
(8) LL-2,6-Diaminoheptanedioate => meso-2,6-Diaminoheptanedioate. Reaction R02735 (dapF), as in step 8 of module M00525.
(9) meso-2,6-Diaminoheptanedioate => L-Lysine. Reaction R00451 (lysA), as in step 9 of module M00525.

Phenylalanine biosynthesis, chorismate => phenylpyruvate => phenylalanine (module M00024, partly present):
(1) Chorismate <=> Prephenate (R01715, EC 5.4.99.5). Catalysed by chorismate mutase: aroH (RBAU_2224); chorismate mutase: yszB (RBAU_2634); 3-deoxy-7-phosphoheptulonate synthase / chorismate mutase: aroA.
(2) Prephenate => Phenylpyruvate. Prephenate <=> Phenylpyruvate + H2O + CO2 (R01373, EC 4.2.1.51). Catalysed by prephenate dehydratase: pheA (RBAU_2633).
(3) Phenylpyruvate => L-Phenylalanine. L-Phenylalanine + 2-Oxoglutarate <=> Phenylpyruvate + L-Glutamate (R00694, EC 2.6.1.1, 2.6.1.9). Catalysed by aspartate aminotransferase: aspB (RBAU_2191); histidinol-phosphate aminotransferase: hisC; aspartate aminotransferase: yhdR (RBAU_0943).

Tyrosine biosynthesis, chorismate => HPP => tyrosine (module M00025, partly present):
(1) Chorismate => Prephenate. Reaction R01715 (aroH, yszB, aroA), as in step 1 of module M00024.
(2) Prephenate => 3-(4-Hydroxyphenyl)pyruvate. Prephenate + NAD+ <=> 3-(4-Hydroxyphenyl)pyruvate + CO2 + NADH + H+ (R01728, EC 1.3.1.12). Catalysed by prephenate dehydrogenase: tyrA (RBAU_2216).
(3) 3-(4-Hydroxyphenyl)pyruvate => L-Tyrosine. L-Tyrosine + 2-Oxoglutarate <=> 3-(4-Hydroxyphenyl)pyruvate + L-Glutamate (R00734, EC 2.6.1.1, 2.6.1.9). Catalysed by aspartate aminotransferase: aspB; histidinol-phosphate aminotransferase: hisC; aspartate aminotransferase: yhdR.

Isoleucine biosynthesis, pyruvate => 2-oxobutanoate (module M00535, partly present):
(1) Pyruvate => (R)-2-Methylmalate. Reaction R07399. No gene is listed for this step.
(2) (R)-2-Methylmalate => 2-Methylmaleate. (R)-2-Methylmalate <=> 2-Methylmaleate + H2O (R03896, EC 4.2.1.35). Catalysed by 3-isopropylmalate/(R)-2-methylmalate dehydratase large subunit: leuC (RBAU_2671); 3-isopropylmalate/(R)-2-methylmalate dehydratase small subunit: leuD (RBAU_2670).
(3) 2-Methylmaleate => D-erythro-3-Methylmalate. 2-Methylmaleate + H2O <=> D-erythro-3-Methylmalate (R03898, EC 4.2.1.35). Catalysed by 3-isopropylmalate/(R)-2-methylmalate dehydratase large subunit: leuC; 3-isopropylmalate/(R)-2-methylmalate dehydratase small subunit: leuD.
(4) D-erythro-3-Methylmalate => 2-Oxobutanoate. 2-Oxobutanoate + CO2 + NADH + H+ <=> D-erythro-3-Methylmalate + NAD+ (R00994, EC 1.1.1.85). Catalysed by 3-isopropylmalate dehydrogenase: leuB (RBAU_2672).

Further reactions:
* N-Acetyl-L-citrulline => L-Citrulline. N-Acetyl-L-citrulline + H2O <=> Acetate + L-Citrulline (R09107, EC 3.5.1.16). Catalysed by acetylornithine deacetylase: yodQ.
* L-Threonine => 2-Oxobutanoate. L-Threonine <=> 2-Oxobutanoate + Ammonia (R00996, EC 4.3.1.19). Catalysed by threonine dehydratase: ilvA (RBAU_1956).
* L-Arginine => L-Ornithine + Urea. L-Arginine + H2O <=> L-Ornithine + Urea (R00551, EC 3.5.3.1). Catalysed by arginase: argI (RBAU_3848).
* O-Phospho-L-homoserine => L-Threonine. O-Phospho-L-homoserine + H2O <=> L-Threonine + Orthophosphate (R01466, EC 4.2.3.1). Catalysed by threonine synthase: thrC (RBAU_3066).
* L-Arogenate => L-Phenylalanine. L-Arogenate <=> L-Phenylalanine + H2O + CO2 (R00691, EC 4.2.1.51). Catalysed by prephenate dehydratase: pheA.
* D-Ribose 5-phosphate => 5-Phospho-alpha-D-ribose 1-diphosphate. ATP + D-Ribose 5-phosphate <=> AMP + 5-Phospho-alpha-D-ribose 1-diphosphate (R01049, EC 2.7.6.1). Catalysed by ribose-phosphate pyrophosphokinase: prs (RBAU_0056).
* Pyruvate => Oxaloacetate. ATP + Pyruvate + HCO3- <=> ADP + Orthophosphate + Oxaloacetate (R00344, EC 6.4.1.1). Catalysed by pyruvate carboxylase: pycA (RBAU_1448).
* 3-Methyl-2-oxobutanoic acid => alpha-Isopropylmalate. alpha-Isopropylmalate + CoA <=> Acetyl-CoA + 3-Methyl-2-oxobutanoic acid + H2O (R01213, EC 2.3.3.13). Catalysed by 2-isopropylmalate synthase: leuA (RBAU_2673).
* alpha-Isopropylmalate => (2R,3S)-3-Isopropylmalate. (2R,3S)-3-Isopropylmalate <=> alpha-Isopropylmalate (R10170, EC 4.2.1.33). Catalysed by 3-isopropylmalate/(R)-2-methylmalate dehydratase large subunit: leuC; 3-isopropylmalate/(R)-2-methylmalate dehydratase small subunit: leuD.
* (2R,3S)-3-Isopropylmalate => 4-Methyl-2-oxopentanoate. (2R,3S)-3-Isopropylmalate + NAD+ <=> 4-Methyl-2-oxopentanoate + CO2 + NADH + H+ (R10052, EC 1.1.1.85). Catalysed by 3-isopropylmalate dehydrogenase: leuB.
* L-Aspartate <=> Oxaloacetate. L-Aspartate + 2-Oxoglutarate <=> Oxaloacetate + L-Glutamate (R00355, EC 2.6.1.1). Catalysed by aspartate aminotransferase: aspB; aspartate aminotransferase: yhdR.
* L-Aspartate => L-Asparagine. ATP + L-Aspartate + L-Glutamine + H2O <=> AMP + Diphosphate + L-Asparagine + L-Glutamate (R00578, EC 6.3.5.4). Catalysed by asparagine synthase (glutamine-hydrolysing): asnO (RBAU_1055), asnB (RBAU_2891).
* L-Glutamate => L-Glutamine. ATP + L-Glutamate + Ammonia <=> ADP + Orthophosphate + L-Glutamine (R00253, EC 6.3.1.2). Catalysed by glutamine synthetase: glnA (RBAU_1709).
* L-Glutamine => L-Glutamate. 2 L-Glutamate + NADP+ <=> L-Glutamine + 2-Oxoglutarate + NADPH + H+ (R00114, EC 1.4.1.13). Catalysed by glutamate synthase (NADPH) large chain: gltA (RBAU_1833); glutamate synthase (NADPH) small chain: gltB (RBAU_1832).
* Glycine <=> L-Serine. 5,10-Methylenetetrahydrofolate + Glycine + H2O <=> Tetrahydrofolate + L-Serine (R00945, EC 2.1.2.1). Catalysed by glycine hydroxymethyltransferase: glyA (RBAU_3542).
* L-Serine => Pyruvate. L-Serine <=> Pyruvate + Ammonia (R00220, EC 4.3.1.17, 4.3.1.19). Catalysed by L-serine dehydratase: sdaAB (RBAU_1544), sdaAA (RBAU_1545); threonine dehydratase: ilvA.
* (S)-1-Pyrroline-5-carboxylate => L-Proline. L-Proline + NAD+ <=> (S)-1-Pyrroline-5-carboxylate + NADH + H+ (R01248, EC 1.5.1.2). Catalysed by pyrroline-5-carboxylate reductase: proH, proI.
* O-Phospho-L-serine => L-Cysteine. O-Phospho-L-serine + Hydrogen sulfide <=> L-Cysteine + Orthophosphate (R07274, EC 2.5.1.47). Catalysed by cysteine synthase: cysK, ytkP.
* L-Histidinol => L-Histidine. L-Histidinol + 2 NAD+ + H2O <=> L-Histidine + 2 NADH + 2 H+ (R01158, EC 1.1.1.23). Catalysed by histidinol dehydrogenase: hisD.
* L-Leucine <=> 4-Methyl-2-oxopentanoate. L-Leucine + 2-Oxoglutarate <=> 4-Methyl-2-oxopentanoate + L-Glutamate (R01090, EC 2.6.1.42). Catalysed by branched-chain amino acid aminotransferase: ilvE, ilvK.

Modules complete in this genome:
* Valine/isoleucine biosynthesis, pyruvate => valine / 2-oxobutanoate => isoleucine (M00019)
* Serine biosynthesis, glycerate-3P => serine (M00020)
* Cysteine biosynthesis, serine => cysteine (M00021)
* Shikimate pathway, phosphoenolpyruvate + erythrose-4P => chorismate (M00022)
* Tryptophan biosynthesis, chorismate => tryptophan (M00023)
* Histidine biosynthesis, PRPP => histidine (M00026)
* Ornithine biosynthesis, glutamate => ornithine (M00028)
* Formaldehyde assimilation, ribulose monophosphate pathway (M00345)
* Citrate cycle, first carbon oxidation, oxaloacetate => 2-oxoglutarate (M00010)
* Glycolysis, core module involving three-carbon compounds (M00002)
* PRPP biosynthesis, ribose-5P => PRPP (M00005)
* Lysine biosynthesis, acetyl-DAP pathway, aspartate => lysine (M00525)
* Pentose phosphate pathway, non-oxidative phase, fructose-6P => ribose-5P (M00007)
* Proline biosynthesis, glutamate => proline (M00015)
* Methionine biosynthesis, aspartate => homoserine => methionine (M00017)
* Threonine biosynthesis, aspartate => homoserine => threonine (M00018)
* Isoleucine biosynthesis, threonine => 2-oxobutanoate => isoleucine (M00570)
* Leucine biosynthesis, 2-oxoisovalerate => 2-oxoisocaproate (M00432)
* Cysteine biosynthesis, methionine => cysteine (M00609)
* Arginine biosynthesis, ornithine => arginine (M00844)
